One subsystem of SRR9206388.asm1 (Gibbons-Lab/2021_microbiome_course_data), a genome-scale metabolic model of an organism or community that the file does not name: 7 reactions and 6 genes.
The model file names no subsystems; reactions are grouped by the subsystem or pathway that their identifiers have in BiGG, VMH, KEGG or MetaCyc, so a group may be only a fragment of its pathway.

- ATP + Coenzyme A + Hexadecanoate (n-C16:0) -> AMP + Palmitoyl-CoA (n-C16:0CoA) + Diphosphate in the cytosol. Fatty acid  CoA ligase  hexadecanoate (EC 6.2.1.3), encoded by k141_109_61 or k141_286_129 or k141_287_61 or k141_390_221 or k141_609_415 or k141_7_85. Rhea 30751, 30752; KEGG R01280; MetaNetX MNXR99153.
- ATP + Coenzyme A + Hexadecenoate (n-C16:1) -> AMP + Hexadecenoyl-CoA (n-C16:1CoA) + Diphosphate in the cytosol. Fatty acid  CoA ligase  hexadecenoate, encoded by k141_109_61 or k141_286_129 or k141_287_61 or k141_390_221 or k141_609_415 or k141_7_85. MetaNetX MNXR99156.
- ATP + Coenzyme A + Octadecanoate (n-C18:0) -> AMP + Diphosphate + Stearoyl-CoA (n-C18:0CoA) in the cytosol. Fatty acid  CoA ligase  octadecanoate (EC 6.2.1.3), encoded by k141_109_61 or k141_287_61 or k141_390_221 or k141_609_415 or k141_7_85. Rhea 33615, 33616; MetaNetX MNXR99164.
- ATP + Coenzyme A + Octadecenoate (n-C18:1) -> AMP + Octadecenoyl-CoA (n-C18:1CoA) + Diphosphate in the cytosol. Fatty acid  CoA ligase  octadecenoate, encoded by k141_109_61 or k141_286_129 or k141_287_61 or k141_390_221 or k141_609_415 or k141_7_85. MetaNetX MNXR99168.
- ATP + Coenzyme A + Vaccenic acid -> AMP + Diphosphate + Vaccenyl coenzyme A in the cytosol. Fatty-acid--CoA ligase, encoded by k141_287_61 or k141_390_221 or k141_7_85. MetaNetX MNXR99170.
- ATP + Coenzyme A + Linoleic acid (all cis C18:2) n-6 -> AMP + Linoleic coenzyme A + Diphosphate in the cytosol. Linoleic acid:CoA ligase (AMP-forming) (EC 6.2.1.3), encoded by k141_109_61 or k141_287_61 or k141_390_221 or k141_609_415 or k141_7_85. Rhea 33651, 33652; MetaNetX MNXR99175.
- ATP + Coenzyme A + Octanoate (n-C8:0) -> AMP + Octanoyl-CoA (n-C8:0CoA) + Diphosphate in the cytosol. Fatty-acid--CoA ligase (octanoate) (EC 6.2.1.3), encoded by k141_109_61 or k141_287_61 or k141_390_221 or k141_609_415 or k141_7_85. Rhea 33631, 33632; MetaNetX MNXR99205.

Subsystem: Fatty acid activation